One subsystem of KBase model GCF_000025705.1, a genome-scale metabolic model of Sideroxydans lithotrophicus ES-1: 15 reactions and 15 genes.
The model file names no subsystems; reactions are grouped by the subsystem or pathway that their identifiers have in BiGG, VMH, KEGG or MetaCyc, so a group may be only a fragment of its pathway.

reaction | equation | compartment | EC | gene rule | PMID
acetyl-CoA:L-serine O-acetyltransferase | Acetyl-CoA + L-Serine → CoA + O-Acetyl-L-serine | cytosol | 2.3.1.30 | SLIT_RS04045 and SLIT_RS11270 | -
O3-acetyl-L-serine:hydrogen-sulfide 2-amino-2-carboxyethyltransferase | H2S + O-Acetyl-L-serine → Acetate + L-Cysteine | cytosol | 2.5.1.47, 2.5.1.65 | SLIT_RS05830 or SLIT_RS05835 | -
L-Cysteine hydrogen-sulfide-lyase (deaminating; pyruvate-forming) | H2O + L-Cysteine → NH3 + Pyruvate + H+ + H2S | cytosol | 4.1.99.1, 4.4.1.1, 4.4.1.28 | SLIT_RS08900 | -
O4-succinyl-L-homoserine:hydrogen sulfide S-(3-amino-3-carboxypropyl)transferase | H2S + O-Succinyl-L-homoserine → Succinate + Homocysteine | cytosol | 2.5.1.-, 2.5.1.48 | SLIT_RS10530 | -
5-Methyltetrahydrofolate:L-homocysteine S-methyltransferase | Homocysteine + 5-Methyltetrahydrofolate ⇌ L-Methionine + Tetrahydrofolate | cytosol | 2.1.1.13 | SLIT_RS00305 | -
ATP:L-methionine S-adenosyltransferase | H2O + ATP + L-Methionine → Phosphate + PPi + S-Adenosyl-L-methionine + H+ | cytosol | 2.5.1.6 | SLIT_RS00885 | -
S-adenosyl-L-methionine carboxy-lyase [(5-deoxy-5-adenosyl)(3-aminopropyl)methylsulfonium-forming] | S-Adenosyl-L-methionine + H+ → CO2 + S-Adenosylmethioninamine | cytosol | 4.1.1.50 | - | -
S-Adenosylmethioninamine:putrescine 3-aminopropyltransferase | Putrescine + S-Adenosylmethioninamine → H+ + 5-Methylthioadenosine + Spermidine | cytosol | 2.5.1.16 | SLIT_RS13205 | -
S-methyl-5'-thioadenosine:phosphate S-methyl-5-thio-alpha-D-ribosyl-transferase | Phosphate + 5-Methylthioadenosine ⇌ Adenine + methylthioribose-1-phosphate | cytosol | 2.4.2.28 | SLIT_RS07325 | -
5-Methylthio-5-deoxy-D-ribose-1-phosphate ketol-isomerase | methylthioribose-1-phosphate ⇌ methylthioribulose-1-phosphate | cytosol | 5.3.1.23 | SLIT_RS07345 | -
L-methionine:oxidized-thioredoxin S-oxidoreductase | H2O + L-Methionine + trdox ⇌ L-Methionine S-oxide + trdrd | cytosol | 1.8.4.13, 1.8.4.14 | SLIT_RS13820 and SLIT_RS08170 | -
O-acetyl-L-homoserine acetate-lyase (L-homocysteine forming) | H2S2O3 + O-Acetyl-L-homoserine + trdrd → Acetate + H+ + Sulfite + Homocysteine + trdox | cytosol | - | SLIT_RS10530 | -
S-Adenosyl-L-homocysteine hydrolase | H2O + S-Adenosyl-homocysteine ⇌ Homocysteine + Adenosine | cytosol | 3.3.1.1 | SLIT_RS00880 | -
O-acetyl-L-homoserine:hydrogen sulfide S-(3-amino-3-carboxypropyl)transferase | H2S + O-Acetyl-L-homoserine → Acetate + Homocysteine | cytosol | 2.5.1.49, 4.2.99.10 | SLIT_RS10530 | -
Acetyl-CoA:L-homoserine O-acetyltransferase | Acetyl-CoA + L-Homoserine → CoA + O-Acetyl-L-homoserine | cytosol | 2.3.1.31 | SLIT_RS00190 | -

Genes: SLIT_RS04045, SLIT_RS11270, SLIT_RS05830, SLIT_RS05835, SLIT_RS07345, SLIT_RS07325, SLIT_RS10530, SLIT_RS08900, SLIT_RS00885, SLIT_RS13820, SLIT_RS08170, SLIT_RS00190, SLIT_RS00305, SLIT_RS13205, SLIT_RS00880

Subsystem: Cysteine and methionine metabolism